Polyketide sugar unit biosynthesis - Lactobacillus amylovorus GRL1118
KEGG pathway lay00523
Organism: Lactobacillus amylovorus GRL1118 (Prokaryotes > Bacteria > Bacilli > Lactobacillus)
Genes are placed on KEGG's reference pathway by orthology. The organism may not use every step.
Class: Metabolism > Metabolism of terpenoids and polyketides

dTDP-L-Rha biosynthesis, Glc-1P => dTDP-L-Rha (module M00793, complete in this genome):
(1) D-Glucose 1-phosphate => dTDP-glucose. dTTP + D-Glucose 1-phosphate <=> Diphosphate + dTDP-glucose (R02328, EC 2.7.7.24). Catalysed by glucose-1-phosphate thymidylyltransferase: LAB52_08530.
(2) dTDP-glucose => dTDP-4-oxo-6-deoxy-D-glucose. dTDP-glucose <=> dTDP-4-oxo-6-deoxy-D-glucose + H2O (R06513, EC 4.2.1.46). Catalysed by dTDP-glucose 4,6-dehydratase: LAB52_08535.
(3) dTDP-4-oxo-6-deoxy-D-glucose <=> dTDP-4-dehydro-beta-L-rhamnose (R06514, EC 5.1.3.13). Catalysed by dTDP-4-dehydrorhamnose 3,5-epimerase: LAB52_08525.
(4) dTDP-4-dehydro-beta-L-rhamnose => dTDP-L-rhamnose. dTDP-L-rhamnose + NADP+ <=> dTDP-4-dehydro-beta-L-rhamnose + NADPH + H+ (R02777, EC 1.1.1.133). Catalysed by dTDP-4-dehydrorhamnose reductase: LAB52_08520.

Modules complete in this genome:
- dTDP-L-Rha biosynthesis, Glc-1P => dTDP-L-Rha (M00793)
